Pathway: Glycerolipid metabolism - Planctomyces sp. SH-PL14
KEGG pathway pls00561
Organism: Planctomyces sp. SH-PL14 (Prokaryotes > Bacteria > Planctomycetota > Planctomyces)
The steps and any description are KEGG's general ones. This genome's genes are matched to them by orthology.
Class: Metabolism > Lipid metabolism

Acylglycerol degradation (module M00098, partly present):
Step 1: Triacylglycerol => 1,2-Diacyl-sn-glycerol. Triacylglycerol + H2O <=> 1,2-Diacyl-sn-glycerol + Fatty acid (R02250, EC 3.1.1.3). Catalysed by triacylglycerol lipase: VT03_04130.
Step 2: 1,2-Diacyl-sn-glycerol => 1-Acylglycerol. 1,2-Diacyl-sn-glycerol + H2O <=> 1-Acylglycerol + Fatty acid (R02687, EC 3.1.1.3). Catalysed by triacylglycerol lipase: VT03_04130.
Step 3: 1-Acylglycerol => Glycerol. Reaction R01351. No gene is listed for this step.

Further reactions:
1-Acyl-sn-glycerol 3-phosphate => Phosphatidate. Phosphatidate + CoA <=> 1-Acyl-sn-glycerol 3-phosphate + Acyl-CoA (R02241, EC 2.3.1.51). Catalysed by 1-acyl-sn-glycerol-3-phosphate acyltransferase: plsC_2 (VT03_26110), plsC_1 (VT03_06480).
Glycerol => sn-Glycerol 3-phosphate. ATP + Glycerol <=> ADP + sn-Glycerol 3-phosphate (R00847, EC 2.7.1.30). Catalysed by glycerol kinase: glpK (VT03_07550).
Acyl phosphate + sn-Glycerol 3-phosphate => 1-Acyl-sn-glycerol 3-phosphate. Acyl phosphate + sn-Glycerol 3-phosphate <=> 1-Acyl-sn-glycerol 3-phosphate + Orthophosphate (R12241, EC 2.3.1.275). Catalysed by acyl phosphate:glycerol-3-phosphate acyltransferase: plsY (VT03_16765).
1,2-Diacyl-sn-glycerol => Phosphatidate. ATP + 1,2-Diacyl-sn-glycerol <=> ADP + Phosphatidate (R02240, EC 2.7.1.107). Catalysed by diacylglycerol kinase (ATP): dgkA (VT03_06430).
D-Glyceraldehyde <=> D-Glycerate. D-Glyceraldehyde + NAD+ + H2O <=> D-Glycerate + NADH + H+ (R01752, EC 1.2.1.3). Catalysed by aldehyde dehydrogenase (NAD+): gbsA (VT03_04155), puuC (VT03_07540).
D-Glycerate => 2-Phospho-D-glycerate. D-Glycerate + ATP <=> 2-Phospho-D-glycerate + ADP (R08572, EC 2.7.1.165). Catalysed by glycerate 2-kinase: ttuD (VT03_29360).
Glycerol <=> D-Glyceraldehyde. Glycerol + NADP+ <=> D-Glyceraldehyde + NADPH + H+ (R01041, EC 1.1.1.2). Catalysed by alcohol dehydrogenase (NADP+): yahK (VT03_22905).
Acyl-[acyl-carrier protein] => Acyl phosphate. Acyl-[acyl-carrier protein] + Orthophosphate <=> Acyl phosphate + Acyl-carrier protein (R12240, EC 2.3.1.274). Catalysed by phosphate acyltransferase: plsX (VT03_08790).
